Cardiolipin Biosynthesis CL(10:0/13:0/15:0/a-17:0) (SMP0598863)

Organism: Rattus norvegicus
Category: Metabolite Pathway / Metabolic
Propagated by homology from SMP0177029

Summary:
Cardiolipin (CL) is an important component of the inner mitochondrial membrane where it constitutes about 20% of the total lipid composition. It is essential for the optimal function of numerous enzymes that are involved in mitochondrial energy metabolism (Wikipedia). Cardiolipin biosynthesis occurs mainly in the mitochondria, but there also exists an alternative synthesis route for CDP-diacylglycerol that takes place in the endoplasmic reticulum. This second route may supplement this pathway. All membrane-localized enzymes are coloured dark green in the image. First, dihydroxyacetone phosphate (or glycerone phosphate) from glycolysis is used by the cytosolic enzyme glycerol-3-phosphate dehydrogenase [NAD(+)] to synthesize sn-glycerol 3-phosphate. Second, the mitochondrial outer membrane enzyme glycerol-3-phosphate acyltransferase esterifies an acyl-group to the sn-1 position of sn-glycerol 3-phosphate to form 1-acyl-sn-glycerol 3-phosphate (lysophosphatidic acid or LPA). Third, the enzyme 1-acyl-sn-glycerol-3-phosphate acyltransferase converts LPA into phosphatidic acid (PA or 1,2-diacyl-sn-glycerol 3-phosphate) by esterifying an acyl-group to the sn-2 position of the glycerol backbone. PA is then transferred to the inner mitochondrial membrane to continue cardiolipin synthesis. Fourth, magnesium-dependent phosphatidate cytidylyltransferase catalyzes the conversion of PA into CDP-diacylglycerol. Fifth, CDP-diacylglycerol--glycerol-3-phosphate 3-phosphatidyltransferase synthesizes phosphatidylglycerophosphate (PGP). Sixth, phosphatidylglycerophosphatase and protein-tyrosine phosphatase dephosphorylates PGP to form phosphatidylglycerol (PG). Last, cardiolipin synthase catalyzes the synthesis of cardiolipin by transferring a phosphatidyl group from a second CDP-diacylglycerol to PG. It requires a divalent metal cation cofactor.

References:
PMID 15057822, PMID 22673903, PMID 15489334, PMID 15632090